Folate biosynthesis - Pseudomonas aeruginosa LESB58
KEGG pathway pag00790
Organism: Pseudomonas aeruginosa LESB58 (Prokaryotes > Bacteria > other Gammaproteobacteria > Pseudomonas)
Genes are placed on KEGG's reference pathway by orthology. The organism may not use every step.
Class: Metabolism > Metabolism of cofactors and vitamins

Tetrahydrofolate biosynthesis, GTP => THF (module M00126, complete in this genome):
1) GTP => Formamidopyrimidine nucleoside triphosphate. GTP + H2O <=> Formamidopyrimidine nucleoside triphosphate (R00428, EC 3.5.4.16). Catalysed by GTP cyclohydrolase IA: folE1 (PLES_16231), folE2 (PLES_36531); GTP cyclohydrolase IB: PLES_59351.
2) Formamidopyrimidine nucleoside triphosphate => 2,5-Diaminopyrimidine nucleoside triphosphate. Formamidopyrimidine nucleoside triphosphate + H2O <=> 2,5-Diaminopyrimidine nucleoside triphosphate + Formate (R05046, EC 3.5.4.16). Catalysed by GTP cyclohydrolase IA: folE1, folE2; GTP cyclohydrolase IB: PLES_59351.
3) 2,5-Diaminopyrimidine nucleoside triphosphate <=> 2,5-Diamino-6-(5'-triphosphoryl-3',4'-trihydroxy-2'-oxopentyl)-amino-4-oxopyrimidine (R05048, EC 3.5.4.16). Catalysed by GTP cyclohydrolase IA: folE1, folE2; GTP cyclohydrolase IB: PLES_59351.
4) 2,5-Diamino-6-(5'-triphosphoryl-3',4'-trihydroxy-2'-oxopentyl)-amino-4-oxopyrimidine => 7,8-Dihydroneopterin 3'-triphosphate. 7,8-Dihydroneopterin 3'-triphosphate + H2O <=> 2,5-Diamino-6-(5'-triphosphoryl-3',4'-trihydroxy-2'-oxopentyl)-amino-4-oxopyrimidine (R04639, EC 3.5.4.16). Catalysed by GTP cyclohydrolase IA: folE1, folE2; GTP cyclohydrolase IB: PLES_59351.
5) 7,8-Dihydroneopterin 3'-triphosphate => Dihydroneopterin phosphate. Reaction R04638. No gene is listed for this step.
6) Dihydroneopterin phosphate => 7,8-Dihydroneopterin. Reaction R04621. No gene is listed for this step.
Alternative to steps 5-6: 7,8-Dihydroneopterin 3'-triphosphate => 7,8-Dihydroneopterin. 7,8-Dihydroneopterin 3'-triphosphate + 3 H2O <=> 7,8-Dihydroneopterin + 3 Orthophosphate (R04620, EC 3.1.3.1). Catalysed by alkaline phosphatase: phoA (PLES_17701); alkaline phosphatase D: PLES_10671.
7) 7,8-Dihydroneopterin => 6-(Hydroxymethyl)-7,8-dihydropterin. 7,8-Dihydroneopterin <=> Glycolaldehyde + 6-(Hydroxymethyl)-7,8-dihydropterin (R03504, EC 4.1.2.25). Catalysed by 7,8-dihydroneopterin aldolase/epimerase/oxygenase: folB (PLES_05791).
8) 6-(Hydroxymethyl)-7,8-dihydropterin => 6-Hydroxymethyl-7,8-dihydropterin diphosphate. ATP + 6-(Hydroxymethyl)-7,8-dihydropterin <=> AMP + 6-Hydroxymethyl-7,8-dihydropterin diphosphate (R03503, EC 2.7.6.3). Catalysed by 2-amino-4-hydroxy-6-hydroxymethyldihydropteridine diphosphokinase: PLES_05801, folK (PLES_51131).
9) From the product of step 7: 6-(Hydroxymethyl)-7,8-dihydropterin => Dihydropteroate. 6-(Hydroxymethyl)-7,8-dihydropterin + 4-Aminobenzoate <=> Dihydropteroate + H2O (R03066, EC 2.5.1.15). Catalysed by dihydropteroate synthase: folP (PLES_51351).
10) From the product of step 8: 6-Hydroxymethyl-7,8-dihydropterin diphosphate => Dihydropteroate. 6-Hydroxymethyl-7,8-dihydropterin diphosphate + 4-Aminobenzoate <=> Diphosphate + Dihydropteroate (R03067, EC 2.5.1.15). Catalysed by dihydropteroate synthase: folP.
11) Dihydropteroate => Dihydrofolate. ATP + Dihydropteroate + L-Glutamate <=> ADP + Orthophosphate + Dihydrofolate (R02237, EC 6.3.2.12, 6.3.2.17). Catalysed by dihydrofolate synthase / folylpolyglutamate synthase: folC (PLES_19491).
12) Dihydrofolate <=> Tetrahydrofolate. Tetrahydrofolate + NAD+ <=> Dihydrofolate + NADH + H+ (R00936, EC 1.5.1.3). Catalysed by dihydrofolate reductase: folA (PLES_03471); dihydromonapterin reductase / dihydrofolate reductase: PLES_16241. Alternatively: Tetrahydrofolate + NADP+ <=> Dihydrofolate + NADPH + H+ (R00939, EC 1.5.1.3). Catalysed by dihydrofolate reductase: folA; dihydromonapterin reductase / dihydrofolate reductase: PLES_16241.

PreQ1 biosynthesis, GTP => 7-Aminomethyl-7-deazaguanine (module M00988, complete in this genome):
1) GTP => Formamidopyrimidine nucleoside triphosphate. Reaction R00428 (folE1, folE2, PLES_59351), as in step 1 of module M00126.
2) Formamidopyrimidine nucleoside triphosphate => 2,5-Diaminopyrimidine nucleoside triphosphate. Reaction R05046 (folE1, folE2, PLES_59351), as in step 2 of module M00126.
3) 2,5-Diaminopyrimidine nucleoside triphosphate => 2,5-Diamino-6-(5'-triphosphoryl-3',4'-trihydroxy-2'-oxopentyl)-amino-4-oxopyrimidine. Reaction R05048 (folE1, folE2, PLES_59351), as in step 3 of module M00126.
4) 2,5-Diamino-6-(5'-triphosphoryl-3',4'-trihydroxy-2'-oxopentyl)-amino-4-oxopyrimidine => 7,8-Dihydroneopterin 3'-triphosphate. Reaction R04639 (folE1, folE2, PLES_59351), as in step 4 of module M00126.
5) 7,8-Dihydroneopterin 3'-triphosphate => 6-Carboxy-5,6,7,8-tetrahydropterin. 7,8-Dihydroneopterin 3'-triphosphate + H2O <=> 6-Carboxy-5,6,7,8-tetrahydropterin + Acetaldehyde + Triphosphate (R09959, EC 4.1.2.50). Catalysed by 6-pyruvoyltetrahydropterin/6-carboxytetrahydropterin synthase: PLES_24381.
6) 6-Carboxy-5,6,7,8-tetrahydropterin => 7-Carboxy-7-carbaguanine. 6-Carboxy-5,6,7,8-tetrahydropterin <=> 7-Carboxy-7-carbaguanine + Ammonia (R10002, EC 4.3.99.3). Catalysed by 7-carboxy-7-deazaguanine synthase: PLES_43391.
7) 7-Carboxy-7-carbaguanine => 7-Cyano-7-carbaguanine. 2 ATP + Ammonia + 7-Carboxy-7-carbaguanine <=> 2 AMP + 2 Diphosphate + 7-Cyano-7-carbaguanine (R09978, EC 6.3.4.20). Catalysed by 7-cyano-7-deazaguanine synthase: PLES_43381.
8) 7-Cyano-7-carbaguanine => 7-Aminomethyl-7-carbaguanine. 7-Aminomethyl-7-carbaguanine + 2 NADP+ <=> 7-Cyano-7-carbaguanine + 2 NADPH + 2 H+ (R07605, EC 1.7.1.13). Catalysed by 7-cyano-7-deazaguanine reductase: PLES_22661.

Molybdenum cofactor biosynthesis, GTP => molybdenum cofactor (module M00880, complete in this genome):
1) GTP => (8S)-3',8-Cyclo-7,8-dihydroguanosine 5'-triphosphate. GTP + S-Adenosyl-L-methionine + Reduced acceptor <=> (8S)-3',8-Cyclo-7,8-dihydroguanosine 5'-triphosphate + 5'-Deoxyadenosine + L-Methionine + Acceptor (R09394, EC 4.1.99.22). Catalysed by GTP 3',8-cyclase: moaA1 (PLES_11081), moaA2 (PLES_39061).
2) (8S)-3',8-Cyclo-7,8-dihydroguanosine 5'-triphosphate => Precursor Z. (8S)-3',8-Cyclo-7,8-dihydroguanosine 5'-triphosphate + H2O <=> Precursor Z + Diphosphate (R11372, EC 4.6.1.17). Catalysed by cyclic pyranopterin monophosphate synthase: moaC (PLES_10591).
3) Precursor Z => Molybdopterin. Precursor Z + 2 Thiocarboxy-[sulfur-carrier protein] <=> Molybdopterin + 2 Sulfur-carrier protein (R09395, EC 2.8.1.12). Catalysed by molybdopterin synthase catalytic subunit: moaE (PLES_10611).
4) Molybdopterin => Adenylated molybdopterin. ATP + Molybdopterin <=> Diphosphate + Adenylated molybdopterin (R09726, EC 2.7.7.75). Catalysed by molybdopterin adenylyltransferase: moaB1 (PLES_10621), moaB2 (PLES_20311).
5) Adenylated molybdopterin => Molybdoenzyme molybdenum cofactor. Adenylated molybdopterin + Molybdate <=> Molybdoenzyme molybdenum cofactor + AMP + H2O (R09735, EC 2.10.1.1). Catalysed by molybdopterin molybdotransferase: moeA1 (PLES_10631), moeA2 (PLES_20321).

Further reactions:
GTP => 2,5-Diamino-6-(5-phospho-D-ribosylamino)pyrimidin-4(3H)-one. GTP + 4 H2O <=> Formate + 2,5-Diamino-6-(5-phospho-D-ribosylamino)pyrimidin-4(3H)-one + 2 Orthophosphate (R00425, EC 3.5.4.25). Catalysed by GTP cyclohydrolase II: ribA (PLES_09291); 3,4-dihydroxy 2-butanone 4-phosphate synthase / GTP cyclohydrolase II: ribB (PLES_09221).
7,8-Dihydroneopterin 3'-triphosphate => 6-Pyruvoyltetrahydropterin. 7,8-Dihydroneopterin 3'-triphosphate <=> 6-Pyruvoyltetrahydropterin + Triphosphate (R04286, EC 4.2.3.12). Catalysed by 6-pyruvoyltetrahydropterin/6-carboxytetrahydropterin synthase: PLES_24381.
7,8-Dihydroneopterin 3'-triphosphate <=> 7,8-Dihydromonapterin 3'-triphosphate (R11082, EC 5.1.99.7). Catalysed by D-erythro-7,8-dihydroneopterin triphosphate epimerase: folX (PLES_16221).
7,8-Dihydroneopterin => 7,8-Dihydroxanthopterin. 7,8-Dihydroneopterin + Oxygen <=> 7,8-Dihydroxanthopterin + Formate + Glycolaldehyde (R11037, EC 1.13.11.81). Catalysed by 7,8-dihydroneopterin aldolase/epimerase/oxygenase: folB.
7,8-Dihydroneopterin <=> 7,8-Dihydromonapterin (R11073, EC 5.1.99.8). Catalysed by 7,8-dihydroneopterin aldolase/epimerase/oxygenase: folB.
7,8-Dihydromonapterin => 5,6,7,8-Tetrahydromonapterin. 5,6,7,8-Tetrahydromonapterin + NADP+ <=> 7,8-Dihydromonapterin + NADPH + H+ (R11019, EC 1.5.1.50). Catalysed by dihydromonapterin reductase / dihydrofolate reductase: PLES_16241.
Dihydrofolate <=> Folate. Dihydrofolate + NAD+ <=> Folate + NADH + H+ (R02235, EC 1.5.1.3). Catalysed by dihydrofolate reductase: folA.
Folate => Tetrahydrofolate. Tetrahydrofolate + 2 NAD+ <=> Folate + 2 NADH + 2 H+ (R00937, EC 1.5.1.3). Catalysed by dihydrofolate reductase: folA.
Tetrahydrofolate <=> THF-L-glutamate. ATP + Tetrahydrofolate + L-Glutamate <=> ADP + Orthophosphate + THF-L-glutamate (R00942, EC 6.3.2.17). Catalysed by dihydrofolate synthase / folylpolyglutamate synthase: folC.
Folate => Tetrahydrofolate. Tetrahydrofolate + 2 NADP+ <=> Folate + 2 NADPH + 2 H+ (R00940, EC 1.5.1.3). Catalysed by dihydrofolate reductase: folA.
Dihydrofolate <=> Folate. Dihydrofolate + NADP+ <=> Folate + NADPH + H+ (R02236, EC 1.5.1.3). Catalysed by dihydrofolate reductase: folA.
Tetrahydrobiopterin => 4a-Hydroxytetrahydrobiopterin. L-Phenylalanine + Tetrahydrobiopterin + Oxygen <=> L-Tyrosine + 4a-Hydroxytetrahydrobiopterin (R07211, EC 1.14.16.1). Catalysed by phenylalanine-4-hydroxylase: phhA (PLES_44441).
4a-Hydroxytetrahydrobiopterin => Dihydrobiopterin. 4a-Hydroxytetrahydrobiopterin <=> Dihydrobiopterin + H2O (R04734, EC 4.2.1.96). Catalysed by 4a-hydroxytetrahydrobiopterin dehydratase: phhB (PLES_44451).
7,8-Dihydrobiopterin => Tetrahydrobiopterin. Tetrahydrobiopterin + NADP+ <=> 7,8-Dihydrobiopterin + NADPH + H+ (R11765, EC 1.5.1.3). Catalysed by dihydrofolate reductase: folA.
Molybdoenzyme molybdenum cofactor => Guanylyl molybdenum cofactor. Molybdoenzyme molybdenum cofactor + GTP <=> Guanylyl molybdenum cofactor + Diphosphate (R11581, EC 2.7.7.77). Catalysed by molybdenum cofactor guanylyltransferase: mobA (PLES_20301).
Chorismate => 4-Amino-4-deoxychorismate. Chorismate + L-Glutamine <=> 4-Amino-4-deoxychorismate + L-Glutamate (R01716, EC 2.6.1.85). Catalysed by para-aminobenzoate synthetase component I: pabB (PLES_35711).
4-Amino-4-deoxychorismate => 4-Aminobenzoate. 4-Amino-4-deoxychorismate <=> 4-Aminobenzoate + Pyruvate (R05553, EC 4.1.3.38). Catalysed by 4-amino-4-deoxychorismate lyase: pabC (PLES_20991).
THF-polyglutamate <=> THF-polyglutamate. ATP + THF-polyglutamate(n) + L-Glutamate <=> ADP + Orthophosphate + THF-polyglutamate(n+1) (R04241, EC 6.3.2.17). Catalysed by dihydrofolate synthase / folylpolyglutamate synthase: folC.

Modules complete in this genome:
Tetrahydrofolate biosynthesis, GTP => THF (M00126)
Molybdenum cofactor biosynthesis, GTP => molybdenum cofactor (M00880)
PreQ1 biosynthesis, GTP => 7-Aminomethyl-7-deazaguanine (M00988)
